MEintmetabat6647Balanced (celawson87/reverseEcology): YgfZ|TCA Cycle|Succinate dehydrogenase|Serine-glyoxylate cycle
Organism: an organism or community that the file does not name
3 reactions and 3 genes.

1. fumarate reductase, EC 1.3.99.1
   Fumarate + Menaquinol 8 ⇌ Succinate + Menaquinone 8  (cytoplasm)
   Genes: (kb|g.236123.CDS.560 and kb|g.236123.CDS.559) or (unknown gene and kb|g.236123.CDS.558 and unknown genes or kb|g.236123.CDS.559

2. fumarate reductase, EC 1.3.99.1
   Fumarate + 2-Demethylmenaquinol 8 ⇌ Succinate + 2-Demethylmenaquinone 8  (cytoplasm)
   Genes: (kb|g.236123.CDS.560 and kb|g.236123.CDS.559) or kb|g.236123.CDS.559 or (unknown gene and kb|g.236123.CDS.558 and unknown genes

3. succinate dehydrogenase (irreversible), EC 1.3.99.1
   Succinate + Ubiquinone-8 ⇌ Fumarate + Ubiquinol-8  (cytoplasm)
   Genes: (kb|g.236123.CDS.560 and kb|g.236123.CDS.559) or (unknown gene and kb|g.236123.CDS.558 and unknown genes or kb|g.236123.CDS.559

Genes: kb|g.236123.CDS.560, kb|g.236123.CDS.559, kb|g.236123.CDS.558